One subsystem of Clostridium difficile 630 (csbl/Jenior_CdifficileGENRE_2021), a genome-scale metabolic model of Clostridioides difficile 630: 9 reactions and 11 genes.
The model file names no subsystems; reactions are grouped by the subsystem or pathway that their identifiers have in BiGG, VMH, KEGG or MetaCyc, so a group may be only a fragment of its pathway.

reaction | equation | compartment | EC | gene rule | PMID
(R)-Acetoin racemase | ACTN ⇌ (S)-Acetoin | cytosol | 5.1.2.4 | 272563_._8_._peg_._2436 or 272563_._8_._peg_._2699 or 272563_._8_._peg_._3253 | -
4-Hydroxybutanoate:NAD+ oxidoreductase | NAD + 4-Hydroxybutanoate ⇌ NADH + H+ + 4-Oxobutanoate | cytosol | 1.1.1.61, 1.2.1.16 | 272563_._8_._peg_._2455 | -
Succinate semialdehyde dehydrogenase | NADPH + H+ + Succinyl-CoA ⇌ NADP + CoA + 4-Oxobutanoate | cytosol | 1.2.1.76 | CD630_23420 | -
Acetoacetate:CoA ligase (AMP-forming) | ATP + CoA + Acetoacetate → PPi + AMP + H+ + Acetoacetyl-CoA | cytosol | 6.2.1.16 | 272563_._8_._peg_._3114 | -
acetyl-CoA: 4-hydroxybutanoate CoA transferase | Acetyl-CoA + 4-Hydroxybutanoate ⇌ Acetate + 4-Hydroxybutyryl-CoA | cytosol | 2.8.3.- | 272563_._8_._peg_._2456 | -
4-hydroxybutanoyl-CoA hydro-lyase | 4-Hydroxybutyryl-CoA ⇌ H2O + 3-Butenoyl-CoA | cytosol | 4.2.1.120 | 272563_._8_._peg_._2458 | -
Vinylacetyl-CoA delta3-delta2-isomerase | 3-Butenoyl-CoA ⇌ Crotonyl-CoA | cytosol | 5.3.3.3 | 272563_._8_._peg_._2458 | -
Phosphate butyrltransferase | Phosphate + Butyryl-CoA ⇌ CoA + Butanoylphosphate | cytosol | 2.3.1.19 | CD630_01120 | -
ATP:butanoate 1-phosphotransferase | ADP + Butanoylphosphate → ATP + Butyrate | cytosol | 2.7.2.7 | 272563_._8_._peg_._129 or 272563_._8_._peg_._2496 | -

Subsystem: Butanoate metabolism